CBE_2026 (Harry-Pollitt/cbe_draft_gem): Iron uptake and metabolism
Organism: an organism or community that the file does not name
8 reactions and 6 genes.
The model file names no subsystems; reactions are grouped by the subsystem or pathway that their identifiers have in BiGG, VMH, KEGG or MetaCyc, so a group may be only a fragment of its pathway.

- 2-Oxoglutarate + L-Aspartate + O2 -> Erythro 3 HydroxyL aspartate + CO2 + Succinate in the cytosol. L Aspartate 3 hydroxylase, no gene assigned.
- L-2,4-Diaminobutanoate + Erythro 3 HydroxyL aspartate + L-Aspartate + Glycine + N5 hydroxyL ornithine + Ornithine + L-Serine + H+ -> Ferribactin Pputida KT2440 specific + 6 H2O in the cytosol. Ferribactin synthase  P putida specific, encoded by LKBDOH_04127 and LKBDOH_04128 and LKBDOH_04129 and LKBDOH_04154.
- Iron (Fe3+) + Mycobactin T -> Iron III chelated mycobactin T in the extracellular space. Mycobactin Fe loading reaction  spontaneous, spontaneous (no gene).
- Nicotinamide adenine dinucleotide - reduced + O2 + Ornithine -> H2O + N5 hydroxyL ornithine + Nicotinamide adenine dinucleotide in the cytosol. L ornithine 5 monooxygenase, no gene assigned.
- Ferribactin Pputida KT2440 specific -> Pyoverdine precursor I in the periplasm. Pyoverdine maduration I, no gene assigned.
- Pyoverdine precursor I -> Pyoverdine P putida specific in the periplasm. Pyoverdine maduration 2, no gene assigned.
- ATP [cytosol] + H2O [cytosol] + Pyoverdine P putida specific [periplasm] -> ADP [cytosol] + H+ [cytosol] + Phosphate [cytosol] + Pyoverdine P putida specific [extracellular space]. Pyoverdine export system, encoded by LKBDOH_03790 and LKBDOH_03791.
- Iron (Fe3+) + Pyoverdine P putida specific <-> Ferrypyoverdine P putida KT2440 specific in the extracellular space. Ferripyoverdine complex formation  P putida KT2440 specific, spontaneous (no gene).